# Cardiolipin Biosynthesis CL(20:3(11Z,14Z,17Z)/16:0/18:2(9Z,12Z)/22:5(4Z,7Z,10Z,13Z,16Z)) (SMP0233352)

Organism: Homo sapiens
Category: Metabolite Pathway / Metabolic

## Reactions among these elements
1. Dihydroxyacetone phosphate + NADH => Glycerol 3-phosphate + NAD; catalyst: Glycerol-3-phosphate dehydrogenase [NAD(+)], cytoplasmic (GPD1)

## Proteins
Glycerol-3-phosphate dehydrogenase [NAD(+)], cytoplasmic (GPD1, P21695); 1-Acyl-sn-glycerol-3-phosphate acyltransferase epsilon (AGPAT5, Q9NUQ2); Phosphatidate cytidylyltransferase 2 (CDS2, O95674); CDP-diacylglycerol--glycerol-3-phosphate 3-phosphatidyltransferase, mitochondrial (PGS1, Q32NB8); Phosphatidylglycerophosphatase and protein-tyrosine phosphatase 1 (PTPMT1, Q8WUK0); Cardiolipin synthase (CRLS1, Q9UJA2); Glycerol-3-phosphate acyltransferase

## Genes in the diagram
GPAM

## Metabolites
CDP-DG(18:2(9Z,12Z)/22:5(4Z,7Z,10Z,13Z,16Z)); Coenzyme A; Cytidine monophosphate; Cytidine triphosphate; Dihydroxyacetone phosphate; Eicosatrienoyl-CoA; Glycerol 3-phosphate; Hydrogen Ion; NAD; NADH; PG(16:0/16:0); Phosphate; Pyrophosphate; Water

## Description
Cardiolipin (CL) is an important component of the inner mitochondrial membrane where it constitutes about 20% of the total lipid composition. It is essential for the optimal function of numerous enzymes that are involved in mitochondrial energy metabolism (Wikipedia). Cardiolipin biosynthesis occurs mainly in the mitochondria, but there also exists an alternative synthesis route for CDP-diacylglycerol that takes place in the endoplasmic reticulum. This second route may supplement this pathway. All membrane-localized enzymes are coloured dark green in the image. First, dihydroxyacetone phosphate (or glycerone phosphate) from glycolysis is used by the cytosolic enzyme glycerol-3-phosphate dehydrogenase [NAD(+)] to synthesize sn-glycerol 3-phosphate. Second, the mitochondrial outer membrane enzyme glycerol-3-phosphate acyltransferase esterifies an acyl-group to the sn-1 position of sn-glycerol 3-phosphate to form 1-acyl-sn-glycerol 3-phosphate (lysophosphatidic acid or LPA). Third, the enzyme 1-acyl-sn-glycerol-3-phosphate acyltransferase converts LPA into phosphatidic acid (PA or 1,2-diacyl-sn-glycerol 3-phosphate) by esterifying an acyl-group to the sn-2 position of the glycerol backbone. PA is then transferred to the inner mitochondrial membrane to continue cardiolipin synthesis. Fourth, magnesium-dependent phosphatidate cytidylyltransferase catalyzes the conversion of PA into CDP-diacylglycerol. Fifth, CDP-diacylglycerol--glycerol-3-phosphate 3-phosphatidyltransferase synthesizes phosphatidylglycerophosphate (PGP). Sixth, phosphatidylglycerophosphatase and protein-tyrosine phosphatase dephosphorylates PGP to form phosphatidylglycerol (PG). Last, cardiolipin synthase catalyzes the synthesis of cardiolipin by transferring a phosphatidyl group from a second CDP-diacylglycerol to PG. It requires a divalent metal cation cofactor.

## References
PMID 16678169, PMID 21173190, PMID 22409430, PMID 18238778, PMID 24549054, PMID 7772607, PMID 14702039, PMID 17974005